Campylobacter jejuni subsp. jejuni NCTC 11168 (ModelSEED/ProjectNotebooks): Citrate cycle (TCA cycle)
Organism: Campylobacter jejuni subsp. jejuni NCTC 11168 = ATCC 700819
9 reactions and 9 genes.
The model file names no subsystems; reactions are grouped by the subsystem or pathway that their identifiers have in BiGG, VMH, KEGG or MetaCyc, so a group may be only a fragment of its pathway.

1. (S)-Malate hydro-lyase, EC 4.2.1.2
   L-Malate <-> H2O + Fumarate  (cytosol)
   Genes: peg_1288

2. isocitrate hydro-lyase, EC 4.2.1.3
   Isocitrate <-> H2O + cis-Aconitate  (cytosol)
   Genes: peg_774

3. citrate hydro-lyase, EC 4.2.1.3, 4.2.1.4
   Citrate <-> H2O + cis-Aconitate  (cytosol)
   Genes: peg_774

4. Isocitrate:NADP+ oxidoreductase (decarboxylating), EC 1.1.1.42
   Isocitrate + NADP <-> H+ + Oxalosuccinate + NADPH  (cytosol)
   Genes: peg_493

5. Oxalosuccinate:NADP+ oxidoreductase (decarboxylating), EC 1.1.1.42, 4.1.1.-
   H+ + Oxalosuccinate -> 2-Oxoglutarate + CO2  (cytosol)
   Genes: peg_493

6. Succinate:CoA ligase (ADP-forming), EC 6.2.1.5
   Succinate + ATP + CoA <-> Phosphate + Succinyl-CoA + ADP  (cytosol)
   Genes: peg_495 and peg_496

7. Pyruvate:carbon-dioxide ligase (ADP-forming), EC 6.4.1.1
   H2CO3 + ATP + Pyruvate <-> H+ + Oxaloacetate + Phosphate + ADP  (cytosol)
   Genes: peg_965 or peg_863

8. Citrate oxaloacetate-lyase ((pro-3S)-CH2COO- -> acetyl-CoA), EC 2.3.3.1, 2.3.3.16, 2.3.3.3
   H2O + Oxaloacetate + Acetyl-CoA -> Citrate + H+ + CoA  (cytosol)
   Genes: peg_1587

9. (S)-malate:NAD+ oxidoreductase, EC 1.1.1.299, 1.1.1.37
   NAD + L-Malate <-> H+ + Oxaloacetate + NADH  (cytosol)
   Genes: peg_494